C5-branched dibasic acid metabolism in Homo sapiens
Subsystem of blankName (saracardoso/Metabolic_Models), a genome-scale metabolic model of Homo sapiens. It holds 8 reactions and 3 genes.

- (3S)-citramalyl-CoA -> H2O + itaconyl-CoA in the mitochondria. MAR08664 (EC 4.2.1.56), no gene assigned. Closed in the default model.
- CoA + GTP + itaconate <-> GDP + itaconyl-CoA + Pi in the mitochondria. MAR08662 (EC 6.2.1.5), encoded by (SUCLG1 and SUCLG2) or (SUCLA2 and SUCLG1).
- ADP + itaconyl-CoA + Pi <-> ATP + CoA + itaconate in the mitochondria. MAR08663 (EC 6.2.1.5), encoded by (SUCLG1 and SUCLG2) or (SUCLA2 and SUCLG1).
- (3S)-citramalyl-CoA -> H2O + mesaconyl-CoA in the mitochondria. MAR08665 (EC 4.2.1.56), no gene assigned. Closed in the default model.
- ADP + mesaconyl-CoA + Pi <-> ATP + CoA + mesaconate in the mitochondria. MAR08667 (EC 6.2.1.5), encoded by (SUCLG1 and SUCLG2) or (SUCLA2 and SUCLG1).
- CoA + GTP + mesaconate <-> GDP + mesaconyl-CoA + Pi in the mitochondria. MAR08668 (EC 6.2.1.5), encoded by (SUCLG1 and SUCLG2) or (SUCLA2 and SUCLG1).
- H2O + mesaconyl-CoA -> acetyl-CoA + pyruvate in the mitochondria. MAR08669, no gene assigned. Closed in the default model.
- (3S)-citramalyl-CoA -> acetyl-CoA + pyruvate in the mitochondria. MAR08666 (EC 4.1.3.25), no gene assigned. Closed in the default model.

Genes: SUCLG1, SUCLG2, SUCLA2